Alanine, aspartate and glutamate metabolism in Pseudomonas aeruginosa
Subsystem of Pseudomonas_aeruginosa_RMI_SEED_model (liaochen1988/Source_code_for_Pseudomonas_Metabolomics_Paper), a genome-scale metabolic model of Pseudomonas aeruginosa. It holds 18 reactions and 25 genes.
The model file names no subsystems; reactions are grouped by the subsystem or pathway that their identifiers have in BiGG, VMH, KEGG or MetaCyc, so a group may be only a fragment of its pathway.

- H2O + N-Acetyl-L-aspartate ⇌ Acetate + L-Aspartate in the cytosol_0. N-Acetyl-L-aspartate amidohydrolase (EC 3.5.1.15), encoded by fig|287.6626.peg.5816.
- H2O + O2 + L-Aspartate → NH3 + H2O2 + Oxaloacetate in the cytosol_0. L-Aspartic acid:oxygen oxidoreductase (deaminating) (EC 1.4.3.16, 1.4.3.2), encoded by fig|287.6626.peg.5447.
- 2-Oxoglutarate + L-Aspartate ⇌ L-Glutamate + Oxaloacetate in the cytosol_0. L-Aspartate:2-oxoglutarate aminotransferase (EC 2.6.1.1), encoded by fig|287.6626.peg.5228 or fig|287.6626.peg.6357 or fig|287.6626.peg.3939 or fig|287.6626.peg.5876 or fig|287.6626.peg.286 or fig|287.6626.peg.810.
- L-Glutamine + D-fructose-6-phosphate ⇌ L-Glutamate + D-Glucosamine phosphate in the cytosol_0. L glutamine D fructose 6 phosphate isomerase deaminating (EC 2.6.1.16), encoded by fig|287.6626.peg.2338.
- 2 H2O + NAD + 1-Pyrroline-5-carboxylate ⇌ NADH + L-Glutamate + H+ in the cytosol_0. S 1 pyrroline 5 carboxylate NAD oxidoreductase (EC 1.5.1.12), encoded by fig|287.6626.peg.5425.
- H2O + NAD + L-Glutamate ⇌ NADH + NH3 + 2-Oxoglutarate + H+ in the cytosol_0. L-Glutamate:NAD+ oxidoreductase (deaminating) (EC 1.4.1.2, 1.4.1.3, 1.4.1.4), encoded by fig|287.6626.peg.2064.
- 2-Oxoglutarate + GABA ⇌ L-Glutamate + 4-Oxobutanoate in the cytosol_0. 4-Aminobutanoate:2-oxoglutarate aminotransferase (EC 2.6.1.19), encoded by fig|287.6626.peg.284.
- ATP + NH3 + L-Glutamate → ADP + Phosphate + L-Glutamine + H+ in the cytosol_0. L-Glutamate:ammonia ligase (ADP-forming) (EC 6.3.1.2), encoded by fig|287.6626.peg.6024.
- H2O + ATP + L-Aspartate + L-Glutamine → PPi + AMP + L-Glutamate + 2 H+ + L-Asparagine in the cytosol_0. L-aspartate:L-glutamine amido-ligase (AMP-forming) (EC 6.3.5.4), encoded by fig|287.6626.peg.3956 or fig|287.6626.peg.59 or fig|287.6626.peg.1662.
- H2O + NADP + L-Glutamate ⇌ NADPH + NH3 + 2-Oxoglutarate + H+ in the cytosol_0. L-Glutamate:NADP+ oxidoreductase (deaminating) (EC 1.4.1.3, 1.4.1.4), encoded by fig|287.6626.peg.3700.
- NADP + 2 L-Glutamate ⇌ NADPH + 2-Oxoglutarate + L-Glutamine + H+ in the cytosol_0. L-Glutamate:NADP+ oxidoreductase (transaminating) (EC 1.4.1.13), encoded by fig|287.6626.peg.5941 and fig|287.6626.peg.5940.
- H2O + L-Glutamine → NH3 + L-Glutamate in the cytosol_0. L-Glutamine amidohydrolase (EC 3.5.1.2, 3.5.1.38, 6.3.5.4), encoded by fig|287.6626.peg.4441.
- H2O + NADP + 4-Oxobutanoate → NADPH + Succinate + 2 H+ in the cytosol_0. Succinate-semialdehyde:NADP+ oxidoreductase (EC 1.2.1.16, 1.2.1.79), encoded by fig|287.6626.peg.6052.
- H2O + NAD + 4-Oxobutanoate → NADH + Succinate + 2 H+ in the cytosol_0. Succinate-semialdehyde:NAD+ oxidoreductase (EC 1.2.1.16, 1.2.1.24), encoded by fig|287.6626.peg.6052.
- ATP + L-Aspartate + Citrulline ⇌ PPi + AMP + 2 H+ + L-Argininosuccinate in the cytosol_0. L-Citrulline:L-aspartate ligase (AMP-forming) (EC 6.3.4.5), encoded by fig|287.6626.peg.1615.
- L-Argininosuccinate ⇌ L-Arginine + Fumarate in the cytosol_0. 2 Nomega L argininosuccinate arginine lyase fumarate forming (EC 4.3.2.1), encoded by fig|287.6626.peg.6182.
- L-Aspartate ⇌ NH3 + Fumarate in the cytosol_0. L-Aspartate ammonia-lyase (EC 3.5.1.38, 4.3.1.1), encoded by fig|287.6626.peg.6354.
- H2O + 2 ATP + CO2 + NH3 ⇌ 2 ADP + Phosphate + 3 H+ + Carbamoylphosphate in the cytosol_0. Carbon dioxide ammonia ligase ADP forming carbamate phosphorylating (EC 6.3.4.16, 6.3.4.16-), encoded by fig|287.6626.peg.1494.